AGORA2 Cutibacterium acnes HL002PA3: Peptide metabolism
Organism: Cutibacterium acnes HL002PA3
18 reactions and 5 genes.

- L-alanyl-L-aspartate + Water <=> L-alanine + L-aspartate in the cytosol. Hydrolysis of L-alanyl-L-aspartate (EC 3.4.11.23), encoded by (HMPREF9615_RS08345 or HMPREF9615_RS01010) or HMPREF9615_RS01155 or (HMPREF9615_RS10310 or HMPREF9615_RS10315) or (HMPREF9615_RS10310 or HMPREF9615_RS10315).
- L-alanyl-L-glutamine + Water <=> L-alanine + L-glutamine in the cytosol. Hydrolysis of L-alanyl-L-glutamine (EC 3.4.11.23), encoded by (HMPREF9615_RS01010 or HMPREF9615_RS08345) or HMPREF9615_RS01155 or (HMPREF9615_RS10310 or HMPREF9615_RS10315) or (HMPREF9615_RS10315 or HMPREF9615_RS10310).
- L-alanyl-L-glutamate + Water <=> L-alanine + L-glutamate in the cytosol. Hydrolysis of L-alanyl-L-glutamate (EC 3.4.11.23), encoded by (HMPREF9615_RS01010 or HMPREF9615_RS08345) or HMPREF9615_RS01155 or (HMPREF9615_RS10310 or HMPREF9615_RS10315) or (HMPREF9615_RS10315 or HMPREF9615_RS10310).
- L-alanylglycine + Water <=> L-alanine + Glycine in the cytosol. Hydrolysis of L-alanylglycine (EC 3.4.11.23), encoded by (HMPREF9615_RS01010 or HMPREF9615_RS08345) or HMPREF9615_RS01155 or (HMPREF9615_RS10315 or HMPREF9615_RS10310) or (HMPREF9615_RS10310 or HMPREF9615_RS10315).
- L-alanyl-L-histidine + Water <=> L-alanine + L-histidine in the cytosol. Hydrolysis of L-alanyl-L-histidine (EC 3.4.11.23), encoded by (HMPREF9615_RS01010 or HMPREF9615_RS08345) or HMPREF9615_RS01155 or (HMPREF9615_RS10315 or HMPREF9615_RS10310) or (HMPREF9615_RS10310 or HMPREF9615_RS10315).
- L-alanyl-L-leucine + Water <=> L-alanine + L-leucine in the cytosol. Hydrolysis of L-alanyl-L-leucine (EC 3.4.11.23), encoded by (HMPREF9615_RS01010 or HMPREF9615_RS08345) or HMPREF9615_RS01155 or (HMPREF9615_RS10315 or HMPREF9615_RS10310) or (HMPREF9615_RS10310 or HMPREF9615_RS10315).
- L-alanyl-L-threonine + Water <=> L-alanine + L-threonine in the cytosol. Hydrolysis of L-alanyl-L-threonine (EC 3.4.11.23), encoded by (HMPREF9615_RS01010 or HMPREF9615_RS08345) or HMPREF9615_RS01155 or (HMPREF9615_RS10310 or HMPREF9615_RS10315) or (HMPREF9615_RS10315 or HMPREF9615_RS10310).
- Water + L-methionyl-L-alanine <=> L-alanine + L-methionine in the cytosol. Hydrolysis of L-methionyl-L-alanine (EC 3.4.11.23), encoded by (HMPREF9615_RS08345 or HMPREF9615_RS01010) or HMPREF9615_RS01155 or (HMPREF9615_RS10310 or HMPREF9615_RS10315) or (HMPREF9615_RS10310 or HMPREF9615_RS10315).
- Glycyl-L-methionine + Water <=> Glycine + L-methionine in the cytosol. Hydrolysis of Glycyl-L-methionine (EC 3.4.11.23), encoded by (HMPREF9615_RS08345 or HMPREF9615_RS01010) or HMPREF9615_RS01155 or (HMPREF9615_RS10315 or HMPREF9615_RS10310) or (HMPREF9615_RS10310 or HMPREF9615_RS10315).
- Glycyl-L-asparagine + Water <=> L-asparagine + Glycine in the cytosol. Hydrolysis of Glycyl-L-asparagine (EC 3.4.11.23), encoded by (HMPREF9615_RS08345 or HMPREF9615_RS01010) or HMPREF9615_RS01155 or (HMPREF9615_RS10310 or HMPREF9615_RS10315) or (HMPREF9615_RS10315 or HMPREF9615_RS10310).
- Glycyl-L-aspartate + Water <=> L-aspartate + Glycine in the cytosol. Hydrolysis of Glycyl-L-aspartate (EC 3.4.11.23), encoded by (HMPREF9615_RS01010 or HMPREF9615_RS08345) or HMPREF9615_RS01155 or (HMPREF9615_RS10315 or HMPREF9615_RS10310) or (HMPREF9615_RS10315 or HMPREF9615_RS10310).
- Glycyl-L-glutamine + Water <=> L-glutamine + Glycine in the cytosol. Hydrolysis of Glycyl-L-glutamine (EC 3.4.11.23), encoded by (HMPREF9615_RS08345 or HMPREF9615_RS01010) or HMPREF9615_RS01155 or (HMPREF9615_RS10310 or HMPREF9615_RS10315) or (HMPREF9615_RS10315 or HMPREF9615_RS10310).
- Glycyl-L-glutamate + Water <=> L-glutamate + Glycine in the cytosol. Hydrolysis of Glycyl-L-glutamate (EC 3.4.11.23), encoded by (HMPREF9615_RS01010 or HMPREF9615_RS08345) or HMPREF9615_RS01155 or (HMPREF9615_RS10315 or HMPREF9615_RS10310) or (HMPREF9615_RS10315 or HMPREF9615_RS10310).
- Glycylleucine + Water <=> Glycine + L-leucine in the cytosol. Hydrolysis of Glycylleucine (EC 3.4.11.2), encoded by (HMPREF9615_RS08345 or HMPREF9615_RS01010) or HMPREF9615_RS01155 or (HMPREF9615_RS10310 or HMPREF9615_RS10315) or (HMPREF9615_RS10310 or HMPREF9615_RS10315).
- Glycylphenylalanine + Water <=> Glycine + L-phenylalanine in the cytosol. Hydrolysis of Glycylphenylalanine (EC 3.4.11.2), encoded by (HMPREF9615_RS01010 or HMPREF9615_RS08345) or HMPREF9615_RS01155 or (HMPREF9615_RS10315 or HMPREF9615_RS10310) or (HMPREF9615_RS10310 or HMPREF9615_RS10315).
- Glycylproline + Water <=> Glycine + L-proline in the cytosol. Hydrolysis of Prolylglycine (EC 3.4.13.18), encoded by (HMPREF9615_RS01010 or HMPREF9615_RS08345) or HMPREF9615_RS01155 or (HMPREF9615_RS10310 or HMPREF9615_RS10315) or (HMPREF9615_RS10310 or HMPREF9615_RS10315).
- Glycyl-L-tyrosine + Water <=> Glycine + L-tyrosine in the cytosol. Hydrolysis of Glycyl-L-tyrosine (EC 3.4.11.23), encoded by (HMPREF9615_RS08345 or HMPREF9615_RS01010) or HMPREF9615_RS01155 or (HMPREF9615_RS10310 or HMPREF9615_RS10315) or (HMPREF9615_RS10315 or HMPREF9615_RS10310).
- Gly-Cys + Water => L-cysteine + Glycine in the cytosol. Gly-Cys aminopeptidase, encoded by (HMPREF9615_RS08345 or HMPREF9615_RS01010) or HMPREF9615_RS01155 or (HMPREF9615_RS10310 or HMPREF9615_RS10315) or (HMPREF9615_RS10315 or HMPREF9615_RS10310).